One subsystem of bin89.mdl (vicru93/Community-scale-metabolic-modelling-in-AD), a genome-scale metabolic model of an organism or community that the file does not name: 20 reactions and 9 genes.
The model file names no subsystems; reactions are grouped by the subsystem or pathway that their identifiers have in BiGG, VMH, KEGG or MetaCyc, so a group may be only a fragment of its pathway.

reaction | equation | compartment | EC | gene rule | PMID
ATP:cob(I)yrinic acid-a,c-diamide Cobeta-adenosyltransferase | ATP + H+ + Cob(I)yrinate diamide -> Triphosphate + Adenosyl cobyrinate diamide | cytosol | 2.5.1.17 | (bin89.fa_assembly.RAST.CDS.316 and bin89.fa_assembly.RAST.CDS.316_mRNA) or (bin89.fa_assembly.RAST.CDS.965_mRNA and bin89.fa_assembly.RAST.CDS.965) | -
[c0] | 2 ATP + Reduced-Flavoproteins + 2 Cbi(II) <-> 3 H+ + 2 Triphosphate + 2 Adenosyl cobinamide + Oxidized-Flavoproteins | cytosol | 2.5.1.17 | (bin89.fa_assembly.RAST.CDS.316 and bin89.fa_assembly.RAST.CDS.316_mRNA) or (bin89.fa_assembly.RAST.CDS.965_mRNA and bin89.fa_assembly.RAST.CDS.965) | -
ATP:cob(I)alamin Co-beta-adenosyltransferase | ATP + Cbl <-> Calomide + Triphosphate | cytosol | 2.5.1.17 | (bin89.fa_assembly.RAST.CDS.316 and bin89.fa_assembly.RAST.CDS.316_mRNA) or (bin89.fa_assembly.RAST.CDS.965_mRNA and bin89.fa_assembly.RAST.CDS.965) | -
Adenosyl cobinamide kinase | ATP + Adenosyl cobinamide -> Adenosyl cobinamide phosphate + ADP + H+ | cytosol | 2.7.1.156 | - | -
Adenosyl cobinamide phosphate guanyltransferase | GTP + Adenosyl cobinamide phosphate -> Adenosylcobinamide-GDP + PPi + H+ | cytosol | 2.7.7.62 | - | -
Adenosylcobalamin 5'-phosphate synthase | alpha-Ribazole + Adenosylcobinamide-GDP -> H+ + GMP + Calomide | cytosol | 2.7.8.26 | - | -
(S)-4-Amino-5-oxopentanoate 4,5-aminomutase | 5-Aminolevulinate <-> L-Glutamate1-semialdehyde | cytosol | 5.4.3.8 | bin89.fa_assembly.RAST.CDS.1645 and bin89.fa_assembly.RAST.CDS.1645_mRNA | -
ATP:cobinamide Cobeta-adenosyltransferase | ATP + H+ + Cobinamide -> Triphosphate + Adenosyl cobinamide | cytosol | 2.5.1.17 | (bin89.fa_assembly.RAST.CDS.316 and bin89.fa_assembly.RAST.CDS.316_mRNA) or (bin89.fa_assembly.RAST.CDS.965_mRNA and bin89.fa_assembly.RAST.CDS.965) | -
5-aminolevulinate hydro-lyase (adding 5-aminolevulinate and cyclizing; porphobilinogen-forming) | 2 5-Aminolevulinate -> 2 H2O + H+ + Porphobilinogen | cytosol | 4.2.1.24 | - | -
porphobilinogen:(4-[2-carboxyethyl]-3-[carboxymethyl]pyrrol-2-yl)methyltransferase (hydrolysing) | 4 Porphobilinogen + H2O -> 4 NH3 + Hydroxymethylbilane | cytosol | 2.5.1.61, 4.3.1.8 | - | -
Hydroxymethylbilane hydro-lyase(cyclizing) | Hydroxymethylbilane <-> H2O + UroporphyrinogenIII | cytosol | 4.2.1.75 | bin89.fa_assembly.RAST.CDS.1897 and bin89.fa_assembly.RAST.CDS.1897_mRNA | -
S-Adenosyl-L-methionine:uroporphyrin-III C-methyltransferase | 2 S-Adenosyl-L-methionine + UroporphyrinogenIII -> 2 S-Adenosyl-homocysteine + H+ + Precorrin 2 | cytosol | 2.1.1.107 | - | -
sirohydrochlorin dehydrogenase | Precorrin 2 + NADP -> Sirohydrochlorin + NADPH + 2 H+ | cytosol | - | - | -
S-Adenosyl-L-methionine:uroporphyrin-III C-methyltransferase | Sirohydrochlorin + Fe2+ -> 2 H+ + Siroheme | cytosol | 4.99.1.4 | - | -
Uroporphyrinogen-III carboxy-lyase | 4 H+ + UroporphyrinogenIII -> 4 CO2 + CoproporphyrinogenIII | cytosol | 4.1.1.37 | - | -
coproporphyrinogen-III:S-adenosyl-L-methionine oxidoreductase(decarboxylating) | CoproporphyrinogenIII + 2 S-Adenosyl-L-methionine -> 2 CO2 + 2 L-Methionine + ProtoporphyrinogenIX + 2 5'-Deoxyadenosine | cytosol | 1.3.99.22, 1.3.98.3 | - | -
Nicotinate-nucleotide:dimethylbenzimidazole phospho-D-ribosyltransferase | Nicotinate ribonucleotide + Dimethylbenzimidazole -> H+ + Niacin + alpha-Ribazole 5'-phosphate | cytosol | 2.4.2.21 | - | -
alpha-ribazole 5-phosphate phosphatase | alpha-Ribazole 5'-phosphate + H2O -> alpha-Ribazole + Phosphate | cytosol | 3.1.3.73 | - | -
protoheme ferro-lyase (protoporphyrin-forming) | Protoporphyrin + Fe2+ -> Heme + 2 H+ | cytosol | 4.99.1.1 | - | -
protoheme IX farnesyltransferase | H2O + Heme + Farnesyldiphosphate -> PPi + H+ + hemeO | cytosol | 2.5.1.- | bin89.fa_assembly.RAST.CDS.2011 | -

Subsystem: Porphyrin and chlorophyll metabolism